One subsystem of Pflur_iSB1139 (auz107/DS_Lab), a genome-scale metabolic model of an organism or community that the file does not name: 18 reactions and 13 genes.

1. Cystathionine gamma-lyase, EC 4.4.1.1
   cystathionine => 2-oxobutanoate + ammonia + L-cysteine  (cytoplasm)
   Genes: 1_PFLU3405

2. cystathionine beta-lyase, EC 4.4.1.8
   cystathionine => ammonia + L-homocysteine + pyruvate  (cytoplasm)
   Genes: 1_PFLU3406

3. 5-methyltetrahydropteroyltriglutamate--homocyst eine methyltransferase, EC 2.1.1.14
   5-methyltetrahydropteroyltri-L-glutamate + L-homocysteine <=> L-methionine + tetrahydropteroyltri-L-glutamate  (cytoplasm)
   Genes: 1_PFLU3570

4. S-adenosylmethionine synthetase, EC 2.5.1.6
   ATP + L-methionine => diphosphate + phosphate + S-adenosyl-L-methionine  (cytoplasm)
   Genes: 1_PFLU5709

5. putative homocysteine S-methyltransferase, EC 2.1.1.10
   L-homocysteine + S-adenosyl-L-methionine <=> L-methionine + S-adenosyl-L-homocysteine  (cytoplasm)
   Genes: 1_PFLU2227

6. 5-Methyltetrahydrofolate--homocysteine methyltransferase, EC 2.1.1.13
   5-methyl-THF + L-homocysteine <=> L-methionine + tetrahydrofolate  (cytoplasm)
   Genes: 1_PFLU2662

7. methionine gamma-lyase, EC 4.4.1.11
   L-methionine => 2-oxobutanoate + ammonia + methanethiol  (cytoplasm)
   Genes: 1_PFLU2558

8. MetZ; O-succinylhomoserine sulfhydrylase, EC 2.5.1.49
   methanethiol + O-acetyl-L-homoserine => acetate + L-methionine  (cytoplasm)
   Genes: 1_PFLU4182

9. putative homocysteine S-methyltransferase, EC 2.1.1.10
   L-homocysteine + S-methyl-L-methionine <=> 2 L-methionine  (cytoplasm)
   Genes: 1_PFLU2227

10. methionyl-tRNA synthetase, EC 6.1.1.10
   ATP + L-methionine + tRNAmet => AMP + diphosphate + L-methionyl-tRNAmet  (cytoplasm)
   Genes: 1_PFLU1161

11. adenosylhomocysteinase, EC 3.3.1.1
   S-adenosyl-L-homocysteine <=> adenosine + L-homocysteine  (cytoplasm)
   Genes: 1_PFLU5720

12. putative homoserine O-acetyltransferase, EC 2.3.1.31
   acetyl-CoA + homoserine <=> coenzyme A + O-acetyl-L-homoserine  (cytoplasm)
   Genes: 1_PFLU5766

13. MetZ; O-succinylhomoserine sulfhydrylase, EC 2.5.1.49
   hydrogen sulfide + O-acetyl-L-homoserine => acetate + L-homocysteine  (cytoplasm)
   Genes: 1_PFLU4182

14. putative homoserine O-acetyltransferase, EC 2.3.1.46
   homoserine + succinyl-CoA => coenzyme A + O-succinyl-L-homoserine  (cytoplasm)
   Genes: 1_PFLU5766

15. putative cystathionine gamma-synthase, EC 2.5.1.48
   O-succinyl-L-homoserine => 2-oxobutanoate + ammonia + succinate  (cytoplasm)
   Genes: 1_PFLU3407

16. putative cystathionine gamma-synthase, EC 2.5.1.48
   cystathionine + succinate => L-cysteine + O-succinyl-L-homoserine  (cytoplasm)
   Genes: 1_PFLU3407

17. MetZ; O-succinylhomoserine sulfhydrylase, EC 2.5.1.49
   hydrogen sulfide + O-succinyl-L-homoserine => L-homocysteine + succinate  (cytoplasm)
   Genes: 1_PFLU4182

18. methionyl-tRNA formyltransferase, EC 2.1.2.9
   L-methionyl-tRNAfmet + N10-formyl-THF => N-formyl-L-methionyl-tRNAfmet + tetrahydrofolate  (cytoplasm)
   Genes: 1_PFLU0017

Subsystem: Methionine Metabolism